Nostoc-punctiforme (paromita98/RECONSTRUCTION-OF-GENOME-SCALE-METABOLIC-MODEL): sulfolactate degradation III
Organism: Nostoc punctiforme
7 reactions and 3 genes.

- 2-Oxoglutarate + L-Aspartate <-> L-Glutamate + Oxaloacetate in the cytosol. L-Aspartate:2-oxoglutarate aminotransferase (EC 2.6.1.1), encoded by NC_010628_1_241149_239992.
- 2-Oxoglutarate + L-Phenylalanine <-> L-Glutamate + Phenylpyruvate in the cytosol. L-Phenylalanine:2-oxoglutarate aminotransferase (EC 2.6.1.1, 2.6.1.57, 2.6.1.27), encoded by NC_010628_1_241149_239992 or NC_010628_1_4978524_4977415.
- 2-Oxoglutarate + L-Tyrosine <-> L-Glutamate + p-hydroxyphenylpyruvate in the cytosol. L-Tyrosine:2-oxoglutarate aminotransferase (EC 2.6.1.1), encoded by NC_010628_1_241149_239992 or NC_010628_1_4978524_4977415.
- 2-Oxoglutarate + L-Cysteine <-> L-Glutamate + Mercaptopyruvate in the cytosol. L-Cysteine:2-oxoglutarate aminotransferase (EC 2.6.1.1), encoded by NC_010628_1_241149_239992 or NC_010628_1_5222680_5223762.
- 2-Oxoglutarate + L-Cysteate <-> L-Glutamate + 3-Sulfopyruvate in the cytosol. L-Cysteate:2-oxoglutarate aminotransferase (EC 2.6.1.1), encoded by NC_010628_1_241149_239992.
- 2-Oxoglutarate + 3-Sulfinoalanine <-> L-Glutamate + 3-Sulfinopyruvate in the cytosol. 3-Sulfino-L-alanine:2-oxoglutarate aminotransferase (EC 2.6.1.1), encoded by NC_010628_1_241149_239992.
- 2-Oxoglutarate + (2S,4R)-2-amino-4-hydroxypentanedioate <-> L-Glutamate + (2R)-2-hydroxy-4-oxopentanedioate in the cytosol. L-erythro-4-Hydroxyglutamate:2-oxoglutarate aminotransferase (EC 2.6.1.1), encoded by NC_010628_1_241149_239992.

Genes: NC_010628_1_241149_239992, NC_010628_1_4978524_4977415, NC_010628_1_5222680_5223762